Zea_mays_SEED_model (pascalschlaepferprivate/fba_model_tests): cis-vaccenate biosynthesis
Organism: an organism or community that the file does not name
3 reactions.
The model file names no subsystems; reactions are grouped by the subsystem or pathway that their identifiers have in BiGG, VMH, KEGG or MetaCyc, so a group may be only a fragment of its pathway.

- H2O + Cis-vaccenoyl-ACPs ⇌ H+ + ACP + (11Z)-octadec-11-enoate in the stroma_0. RXN-9555 (EC 3.1.2.14), encoded by unknown gene.
- CO2 + ACP + 3-oxo-cis-vaccenoyl-ACPs → Malonyl-acyl-carrierprotein- + O-(S-9Z-hexadecenoylpantetheine-4'-phosphoryl)-L-serine residue in the stroma_0. FabF_d0 (EC 2.3.1.179), encoded by unknown gene.
- NAD + Cis-vaccenoyl-ACPs ⇌ NADH + H+ + a ( 2-trans-11-cis)-octadeca-2,11-dienoyl-[acyl-carrier protein] in the stroma_0. 1.3.1.9-RXN, encoded by unknown gene.